SRR9206203.asm1 (Gibbons-Lab/2021_microbiome_course_data): Cofactor and Prosthetic Group Biosynthesis
Organism: an organism or community that the file does not name
111 reactions and 105 genes.
The model file names no subsystems; reactions are grouped by the subsystem or pathway that their identifiers have in BiGG, VMH, KEGG or MetaCyc, so a group may be only a fragment of its pathway.

reaction | equation | compartment | EC | gene rule | PMID
4-amino-4-deoxychorismate synthase | Chorismate + L-Glutamine -> 4-amino-4-deoxychorismate + L-Glutamate | cytosol | 2.6.1.85 | k141_157_463 or k141_85_46 or k141_85_47 or (k141_157_463 and k141_85_46) or (k141_431_20 and k141_85_46) or (k141_85_46 and k141_85_47) | -
4-aminobenzoate synthase | 4-amino-4-deoxychorismate -> 4-Aminobenzoate + H+ + Pyruvate | cytosol | 4.1.3.38 | k141_157_462 or k141_157_463 or k141_431_20 or k141_471_33 or k141_85_46 | -
Dihydropteroate synthase | 4-Aminobenzoate + 6-hydroxymethyl-dihydropterin pyrophosphate -> Dihydropteroate + Diphosphate | cytosol | 2.5.1.15 | k141_428_55 | -
Dihydrofolate synthase | ATP + Dihydropteroate + L-Glutamate -> ADP + 7,8-Dihydrofolate + H+ + Phosphate | cytosol | 6.3.2.12, 6.3.2.17 | k141_304_28 | -
Dihydrofolate reductase | 7,8-Dihydrofolate + H+ + NADPH <-> NADP+ + 5,6,7,8-Tetrahydrofolate | cytosol | 1.5.1.3 | k141_26_113 or k141_413_214 or k141_413_215 | -
1-deoxy-D-xylulose 5-phosphate synthase | Glyceraldehyde 3-phosphate + H+ + Pyruvate -> CO2 + 1-deoxy-D-xylulose 5-phosphate | cytosol | 2.2.1.7 | k141_201_107 or k141_472_42 | -
1-deoxy-D-xylulose reductoisomerase | 1-deoxy-D-xylulose 5-phosphate + H+ + NADPH -> 2-C-methyl-D-erythritol 4-phosphate + NADP+ | cytosol | 1.1.1.267 | k141_413_43 | -
2-C-methyl-D-erythritol 4-phosphate cytidylyltransferase | 2-C-methyl-D-erythritol 4-phosphate + CTP + H+ -> 4-(cytidine 5'-diphospho)-2-C-methyl-D-erythritol + Diphosphate | cytosol | 2.7.7.60 | k141_248_52 or k141_248_89 or k141_94_4 | -
4-(cytidine 5'-diphospho)-2-C-methyl-D-erythritol kinase | 4-(cytidine 5'-diphospho)-2-C-methyl-D-erythritol + ATP -> 2-phospho-4-(cytidine 5'-diphospho)-2-C-methyl-D-erythritol + ADP + H+ | cytosol | 2.7.1.148 | k141_501_65 | -
2-C-methyl-D-erythritol 2,4-cyclodiphosphate synthase | 2-phospho-4-(cytidine 5'-diphospho)-2-C-methyl-D-erythritol -> 2-C-methyl-D-erythritol 2,4-cyclodiphosphate + CMP | cytosol | 4.6.1.12 | k141_248_52 | -
2C-methyl-D-erythritol 2,4 cyclodiphosphate dehydratase | 2-C-methyl-D-erythritol 2,4-cyclodiphosphate + NADH -> 1-hydroxy-2-methyl-2-(E)-butenyl 4-diphosphate + H2O + NAD+ | cytosol | - | k141_148_2 | -
1-hydroxy-2-methyl-2-(E)-butenyl 4-diphosphate reductase (dmpp) | 1-hydroxy-2-methyl-2-(E)-butenyl 4-diphosphate + H+ + NADH -> Dimethylallyl diphosphate + H2O + NAD+ | cytosol | 1.17.1.2 | k141_413_228 or k141_491_116 | -
Dimethylallyltranstransferase | Dimethylallyl diphosphate + Isopentenyl diphosphate -> Geranyl diphosphate + Diphosphate | cytosol | 2.5.1.1 | k141_413_225 or k141_508_6 | -
Geranyltranstransferase | Geranyl diphosphate + Isopentenyl diphosphate -> Farnesyl diphosphate + Diphosphate | cytosol | 2.5.1.10 | k141_413_225 or k141_508_6 or k141_516_26 | -
Octaprenyl pyrophosphate synthase | Farnesyl diphosphate + 5 Isopentenyl diphosphate -> All-trans-Octaprenyl diphosphate + 5 Diphosphate | cytosol | 2.5.1.90 | k141_508_6 | -
1,4-dihydroxy-2-naphthoate octaprenyltransferase | 1,4-Dihydroxy-2-naphthoate + H+ + All-trans-Octaprenyl diphosphate -> 2-Demethylmenaquinol 8 + CO2 + Diphosphate | cytosol | 2.5.1.74 | k141_413_179 | -
S-adenosylmethione:2-demthylmenaquinole methyltransferase (menaquinone 8) | 2-Demethylmenaquinol 8 + S-Adenosyl-L-methionine -> S-Adenosyl-L-homocysteine + H+ + Menaquinol 8 | cytosol | 2.1.1.163 | k141_576_122 | -
Undecaprenyl diphosphate synthase | Farnesyl diphosphate + 8 Isopentenyl diphosphate + H+ -> 8 Diphosphate + Undecaprenyl diphosphate | cytosol | 2.5.1.31 | k141_516_26 or (k141_508_6 and k141_516_26) | -
1-hydroxy-2-methyl-2-(E)-butenyl 4-diphosphate reductase (ipdp) | 1-hydroxy-2-methyl-2-(E)-butenyl 4-diphosphate + H+ + NADH -> H2O + Isopentenyl diphosphate + NAD+ | cytosol | 1.17.1.2 | k141_491_116 | -
Pyridoxine 5'-phosphate synthase | 1-deoxy-D-xylulose 5-phosphate + NAD+ + O-Phospho-4-hydroxy-L-threonine -> CO2 + 2 H2O + H+ + NADH + Pyridoxine 5'-phosphate + Phosphate | cytosol | - | k141_491_88 or (k141_248_84 and k141_491_88) | -
Pyridoxine 5'-phosphate oxidase | O2 + Pyridoxine 5'-phosphate -> Hydrogen peroxide + Pyridoxal 5'-phosphate | cytosol | 1.4.3.5 | k141_373_66 | -
D-alanine transaminase | D-Alanine + Pyridoxal 5'-phosphate -> Pyridoxamine 5'-phosphate + Pyruvate | cytosol | - | k141_170_70 | -
Hypothetical enyme | H2O + Pyridoxamine 5'-phosphate -> Phosphate + Pyridoxamine | cytosol | 3.1.3.74 | - | -
Pyridoxamine kinase | ATP + Pyridoxamine -> ADP + H+ + Pyridoxamine 5'-phosphate | cytosol | 2.7.1.35 | k141_26_31 | -
Pyridoxamine 5'-phosphate oxidase | H2O + O2 + Pyridoxamine 5'-phosphate -> Hydrogen peroxide + Ammonium + Pyridoxal 5'-phosphate | cytosol | 1.4.3.5 | k141_373_66 | -
Alanine transaminase | L-Alanine + Pyridoxal 5'-phosphate -> Pyridoxamine 5'-phosphate + Pyruvate | cytosol | - | k141_170_70 | -
Pyridoxal 5-phosphate phosphatase | H2O + Pyridoxal 5'-phosphate -> Phosphate + Pyridoxal | cytosol | 3.1.3.74 | k141_431_19 | -
Pyridoxine 5-phosphate phosphatase | H2O + Pyridoxine 5'-phosphate -> Phosphate + Pyridoxine | cytosol | 3.1.3.74 | k141_431_19 | -
Pyridoxine kinase | ATP + Pyridoxine -> ADP + H+ + Pyridoxine 5'-phosphate | cytosol | 2.7.1.35 | k141_26_31 | -
Thiazole phosphate synthesis | ATP + L-Cysteine + 1-deoxy-D-xylulose 5-phosphate + L-Tyrosine -> 4-Hydroxy-benzyl alcohol + 4-Methyl-5-(2-phosphoethyl)-thiazole + L-Alanine + AMP + CO2 + H2O + H+ + Diphosphate | cytosol | - | k141_151_26 or k141_170_160 or k141_170_163 or k141_502_9 or (k141_170_160 and k141_502_9) or (k141_170_163 and k141_502_9) or (k141_170_160 and k141_170_162 and k141_170_163) or (k141_170_158 and k141_170_160 and k141_170_162 and k141_170_163) | -
Thiamine-phosphate diphosphorylase | 2-Methyl-4-amino-5-hydroxymethylpyrimidine diphosphate + 4-Methyl-5-(2-phosphoethyl)-thiazole + H+ -> Diphosphate + Thiamin monophosphate | cytosol | 2.5.1.3 | k141_157_440 or k141_170_159 | -
Thiamine-phosphate kinase | ATP + Thiamin monophosphate -> ADP + Thiamine diphosphate | cytosol | 2.7.4.16 | k141_558_12 | -
2-oxoglutarate decarboxylase | 2-Oxoglutarate + H+ + Thiamine diphosphate -> CO2 + Succinate semialdehyde-thiamin diphosphate anion | cytosol | 4.1.1.71 | k141_431_21 | -
2-succinyl-6-hydroxy-2,4-cyclohexadiene 1-carboxylate synthase | Isochorismate + Succinate semialdehyde-thiamin diphosphate anion -> 2-Succinyl-6-hydroxy-2,4-cyclohexadiene-1-carboxylate + Pyruvate + Thiamine diphosphate | cytosol | - | k141_431_21 | -
O-succinylbenzoate-CoA synthase | 2-Succinyl-6-hydroxy-2,4-cyclohexadiene-1-carboxylate -> H2O + O-Succinylbenzoate | cytosol | 4.2.1.113 | - | -
O-succinylbenzoate-CoA ligase | ATP + CoA + O-Succinylbenzoate -> AMP + Diphosphate + O-Succinylbenzoyl-CoA | cytosol | 6.2.1.26 | k141_511_23 | -
1,4-dihydroxy-2-napthoyl-CoA synthase | H+ + O-Succinylbenzoyl-CoA -> 1,4-dihydroxy-2-napthoyl-CoA + H2O | cytosol | - | k141_431_22 | -
1,4-dihydroxy-2-napthoyl-CoA thioesterase | 1,4-dihydroxy-2-napthoyl-CoA + H2O -> CoA + 1,4-Dihydroxy-2-naphthoate + H+ | cytosol | - | k141_431_19 | -
Naphthoate synthase | O-Succinylbenzoyl-CoA -> CoA + 1,4-Dihydroxy-2-naphthoate | cytosol | 4.1.3.36 | k141_431_22 | -
Thiamin pyrophosphatase | H2O + Thiamine diphosphate -> H+ + Phosphate + Thiamin monophosphate | cytosol | 3.6.1.-, 3.6.1.15 | k141_161_39 | -
8-amino-7-oxononanoate synthase | L-Alanine + H+ + Pimeloyl-CoA <-> 8-Amino-7-oxononanoate + CO2 + CoA | cytosol | 2.3.1.47 | k141_157_146 or k141_201_140 or k141_201_67 | -
Adenosylmethionine-8-amino-7-oxononanoate transaminase | 8-Amino-7-oxononanoate + S-Adenosyl-L-methionine <-> S-Adenosyl-4-methylthio-2-oxobutanoate + 7,8-Diaminononanoate | cytosol | 2.6.1.62 | k141_201_68 | -
Dethiobiotin synthase | ATP + CO2 + 7,8-Diaminononanoate -> ADP + Dethiobiotin + 3 H+ + Phosphate | cytosol | 6.3.3.3 | k141_201_64 | -
Biotin synthase (ala-L producing) | L-Cysteine + Dethiobiotin <-> L-Alanine + Biotin + 2 H+ | cytosol | - | k141_201_68 | -
Biotin synthase | Dethiobiotin + 2 Sulfur <-> Biotin + Hydrogen sulfide | cytosol | 2.8.1.6 | k141_151_27 or k141_201_68 | -
Biotin synthase | S-Adenosyl-L-methionine + Dethiobiotin + Sulfur -> Biotin + 5'-Deoxyadenosine + H+ + L-Methionine | cytosol | 2.8.1.6 | k141_201_68 | -
5'-deoxyadenosine nuclosidase | 5'-Deoxyadenosine + H2O -> 5'-deoxyribose + Adenine | cytosol | - | - | -
DTBTST | 2 S-Adenosyl-L-methionine + Dethiobiotin + Sulfur -> Biotin + 2 5'-Deoxyadenosine + 2 L-Methionine | cytosol | - | k141_201_68 | -
Glutamyl-tRNA synthetase | ATP + L-Glutamate + TRNA (Glu) -> AMP + L-Glutamyl-tRNA(Glu) + Diphosphate | cytosol | 6.1.1.17, 6.1.1.24 | k141_239_15 or k141_304_18 | -
Glutamyl-tRNA reductase | L-Glutamyl-tRNA(Glu) + H+ + NADPH -> L-Glutamate 1-semialdehyde + NADP+ + TRNA (Glu) | cytosol | 1.2.1.70 | - | -
GSEALD | L-Glutamate 1-semialdehyde + H2O + NADP+ -> L-Glutamate + 2 H+ + NADPH | cytosol | - | - | -
O-Phospho-4-hydroxy-L-threonine:2-oxoglutarate aminotransferase | L-Glutamate + 2-Oxo-3-hydroxy-4-phosphobutanoate <-> 2-Oxoglutarate + O-Phospho-4-hydroxy-L-threonine | cytosol | 2.6.1.52 | k141_16_123 | -
2-succinyl-5-enolpyruvyl-6-hydroxy-3-cyclohexene-1-carboxylate synthase | 2-Oxoglutarate + H+ + Isochorismate -> 2-succinyl-5-enolpyruvyl-6-hydroxy-3-cyclohexene-1-carboxylate + CO2 | cytosol | 2.2.1.9 | k141_431_21 | -
2-succinyl-6-hydroxy-2,4-cyclohexadiene 1-carboxylate synthase | 2-succinyl-5-enolpyruvyl-6-hydroxy-3-cyclohexene-1-carboxylate -> 2-Succinyl-6-hydroxy-2,4-cyclohexadiene-1-carboxylate + Pyruvate | cytosol | 4.2.99.20 | k141_431_21 | -
4-Hydroxy-L-threonine synthase | H2O + O-Phospho-4-hydroxy-L-threonine -> 4-Hydroxy-L-threonine + Phosphate | cytosol | 4.2.3.1 | k141_475_10 | -
4-amino-2-methyl-5-phosphomethylpyrimidine synthetase | 5-amino-1-(5-phospho-D-ribosyl)imidazole + H2O + NAD+ -> 4-Amino-2-methyl-5-phosphomethylpyrimidine + 2 Formate + 3 H+ + NADH | cytosol | - | k141_170_161 | -
Phosphomethylpyrimidine kinase | 4-Amino-2-methyl-5-phosphomethylpyrimidine + ATP -> 2-Methyl-4-amino-5-hydroxymethylpyrimidine diphosphate + ADP | cytosol | 2.7.4.7 | k141_157_440 or k141_26_31 | -
Aspartate 1-decarboxylase | L-Aspartate + H+ -> Beta-Alanine + CO2 | cytosol | 4.1.1.11, 4.1.1.15 | k141_148_55 or k141_491_151 | -
Pantothenate synthase | Beta-Alanine + ATP + (R)-Pantoate -> AMP + H+ + (R)-Pantothenate + Diphosphate | cytosol | 6.3.2.1 | k141_491_152 | -
Pantothenate kinase | ATP + (R)-Pantothenate -> D-4'-Phosphopantothenate + ADP + H+ | cytosol | 2.7.1.33 | - | -
Phosphopantothenate-cysteine ligase | D-4'-Phosphopantothenate + CTP + L-Cysteine -> N-((R)-4-Phosphopantothenoyl)-L-cysteine + CMP + H+ + Diphosphate | cytosol | 6.3.2.5 | k141_201_149 | -
Phosphopantothenoylcysteine decarboxylase | N-((R)-4-Phosphopantothenoyl)-L-cysteine + H+ -> CO2 + Pantetheine 4'-phosphate | cytosol | 4.1.1.36 | k141_201_149 | -
Pantetheine-phosphate adenylyltransferase | ATP + H+ + Pantetheine 4'-phosphate -> Dephospho-CoA + Diphosphate | cytosol | 2.7.7.3 | k141_13_3 or k141_157_260 or k141_169_73 | -
Dephospho-CoA kinase | ATP + Dephospho-CoA -> ADP + CoA + H+ | cytosol | 2.7.1.24 | k141_513_16 | -
L-aspartate oxidase | L-Aspartate + Ubiquinone-8 -> H+ + Iminoaspartate + Ubiquinol-8 | cytosol | - | k141_441_25 | -
Quinolinate synthase | Dihydroxyacetone phosphate + Iminoaspartate -> 2 H2O + Phosphate + Quinolinate | cytosol | 2.5.1.72 | k141_441_12 | -
Nicotinate-nucleotide diphosphorylase (carboxylating) | 2 H+ + 5-Phospho-alpha-D-ribose 1-diphosphate + Quinolinate -> CO2 + Nicotinate D-ribonucleotide + Diphosphate | cytosol | 2.4.2.19 | k141_373_50 | -
L-aspartate oxidase | L-Aspartate + Menaquinone 8 -> H+ + Iminoaspartate + Menaquinol 8 | cytosol | - | k141_441_25 | -
L-aspartate oxidase | L-Aspartate + Fumarate -> H+ + Iminoaspartate + Succinate | cytosol | 1.5.99 | k141_441_25 | -
L-aspartate oxidase | L-Aspartate + O2 -> Hydrogen peroxide + H+ + Iminoaspartate | cytosol | 1.4.3.16 | k141_441_25 | -
6-carboxyhexanoate-CoA ligase | ATP + CoA + Pimelate -> AMP + Pimeloyl-CoA + Diphosphate | cytosol | 6.2.1.14 | - | -
3,4-Dihydroxy-2-butanone-4-phosphate synthase | D-Ribulose 5-phosphate -> 3,4-dihydroxy-2-butanone 4-phosphate + Formate | cytosol | 4.1.99.12 | k141_281_10 | -
Riboflavin synthase | 4-(1-D-Ribitylamino)-5-aminouracil + 3,4-dihydroxy-2-butanone 4-phosphate -> 6,7-Dimethyl-8-(1-D-ribityl)lumazine + 2 H2O + Phosphate | cytosol | 2.5.1.78, 2.5.1.9 | k141_304_10 or k141_576_84 or (k141_304_10 and k141_576_84) | -
Riboflavin synthase | 2 6,7-Dimethyl-8-(1-D-ribityl)lumazine -> 4-(1-D-Ribitylamino)-5-aminouracil + Riboflavin C17H20N4O6 | cytosol | 2.5.1.9 | k141_304_10 or k141_576_84 or (k141_304_10 and k141_576_84) | -
Riboflavin kinase | ATP + Riboflavin C17H20N4O6 -> ADP + FMN C17H19N4O9P + H+ | cytosol | 2.7.1.26 | k141_148_28 | -
FMN adenylyltransferase | ATP + FMN C17H19N4O9P + H+ -> FAD + Diphosphate | cytosol | 2.7.7.2 | k141_148_28 | -
FMN reductase | FMN C17H19N4O9P + H+ + NADPH -> Reduced FMN + NADP+ | cytosol | 1.5.1.-, 1.5.1.38, 1.5.1.39 | k141_201_98 or k141_85_31 | -
1-Deoxy-D-xylulose kinase | ATP + 1-deoxy-D-xylulose -> ADP + 1-deoxy-D-xylulose 5-phosphate + H+ | cytosol | 2.7.1 | k141_157_438 or k141_491_36 | -
Erythrose 4-phosphate dehydrogenase | D-Erythrose 4-phosphate + H2O + NAD+ <-> 4-Phospho-D-erythronate + 2 H+ + NADH | cytosol | 1.2.1.72 | k141_576_74 | -
Erythronate 4-phosphate (4per) dehydrogenase | 4-Phospho-D-erythronate + NAD+ <-> H+ + NADH + 2-Oxo-3-hydroxy-4-phosphobutanoate | cytosol | 1.1.1.290 | k141_373_64 or k141_502_58 | -
GDP diphosphokinase | ATP + GDP -> AMP + H+ + Guanosine 3',5'-bis(diphosphate) | cytosol | 2.7.6.5 | k141_170_107 or k141_472_116 | -
Guanosine-3',5'-bis(diphosphate) 3'-diphosphatase | H2O + Guanosine 3',5'-bis(diphosphate) -> GDP + Diphosphate | cytosol | 3.1.7.2 | k141_472_116 or k141_491_111 | -
Glutathione oxidoreductase | Oxidized glutathione + H+ + NADPH <-> 2 Reduced glutathione + NADP+ | cytosol | 1.8.1.7 | k141_373_31 or k141_433_7 | -
Glutathione hydralase (periplasmic) | Reduced glutathione + H2O -> Cys Gly + L-Glutamate | periplasm | 3.4.19.13 | - | -
GTP cyclohydrolase I | GTP + H2O -> 2-Amino-4-hydroxy-6-(erythro-1,2,3-trihydroxypropyl)dihydropteridine triphosphate + Formate + H+ | cytosol | 3.5.4.16 | k141_248_97 | -
Dihydroneopterin triphosphate pyrophosphatase | 2-Amino-4-hydroxy-6-(erythro-1,2,3-trihydroxypropyl)dihydropteridine triphosphate + H2O -> Dihydroneopterin monophosphate + H+ + Diphosphate | cytosol | 3.6.1.67 | k141_151_14 or k141_16_139 or k141_407_82 or k141_511_56 | -
Dihydroneopterin monophosphate dephosphorylase | Dihydroneopterin monophosphate + H2O -> Dihydroneopterin + Phosphate | cytosol | 3.6.1.- | k141_151_14 or k141_157_428 or k141_16_139 or k141_407_82 | -
Dihydroneopterin aldolase reversible | Dihydroneopterin <-> 6-hydroxymethyl dihydropterin + Glycolaldehyde | cytosol | 4.1.2.25 | k141_448_3 | -
6-hydroxymethyl-dihydropterin pyrophosphokinase | 6-hydroxymethyl dihydropterin + ATP -> 6-hydroxymethyl-dihydropterin pyrophosphate + AMP + H+ | cytosol | 2.7.6.3 | k141_428_55 or k141_508_53 | -
GTP cyclohydrolase II (25drapp) | GTP + 3 H2O -> 2,5-Diamino-6-(ribosylamino)-4-(3H)-pyrimidinone 5'-phosphate + Formate + 2 H+ + Diphosphate | cytosol | 3.5.4.25 | k141_281_10 | -
Diaminohydroxyphosphoribosylaminopryrimidine deaminase (25drapp) | 2,5-Diamino-6-(ribosylamino)-4-(3H)-pyrimidinone 5'-phosphate + H2O + H+ -> 5-Amino-6-(5'-phosphoribosylamino)uracil + Ammonium | cytosol | 3.5.4.26 | k141_516_24 | -
5-amino-6-(5-phosphoribosylamino)uracil reductase | 5-Amino-6-(5'-phosphoribosylamino)uracil + H+ + NADPH -> 5-Amino-6-(5'-phosphoribitylamino)uracil + NADP+ | cytosol | 1.1.1.193 | k141_516_24 | -
Pyrimidine phosphatase | 5-Amino-6-(5'-phosphoribitylamino)uracil + H2O -> 4-(1-D-Ribitylamino)-5-aminouracil + Phosphate | cytosol | 3.1.3.-, 3.1.3.104 | k141_472_7 or (k141_304_10 and k141_576_84) | -
GTP diphosphokinase | ATP + GTP -> AMP + Guanosine 3'-diphosphate 5'-triphosphate + H+ | cytosol | 2.7.6.5 | k141_170_107 or k141_472_116 | -
Guanosine 3'-diphosphate 5'-triphosphate 3'-diphosphatase | Guanosine 3'-diphosphate 5'-triphosphate + H2O -> GTP + Diphosphate | cytosol | 3.1.7.2 | k141_472_116 or k141_491_111 | -
Hydroxyethylthiazole kinase | 4-Methyl-5-(2-hydroxyethyl)-thiazole + ATP -> 4-Methyl-5-(2-phosphoethyl)-thiazole + ADP + H+ | cytosol | 2.7.1.50 | k141_151_26 or k141_170_159 | -
Hydroxymethylpyrimidine kinase (ATP) | 4-Amino-5-hydroxymethyl-2-methylpyrimidine + ATP -> 4-Amino-2-methyl-5-phosphomethylpyrimidine + ADP + H+ | cytosol | 2.7.1.49 | k141_157_440 | -
Isochorismate synthase | Chorismate <-> Isochorismate | cytosol | 5.4.4.2 | k141_157_463 or k141_431_20 or k141_431_21 | -
Lipoate-ATP adenylate transferase | ATP + Lipoate + H+ -> Lipoyl-AMP + Diphosphate | cytosol | 2.7.7.63, 6.3.1.20 | k141_149_28 | -
Lipoyl-adenylate protein ligase | Lipoyl-AMP -> AMP + Lipoate (protein bound) | cytosol | - | k141_149_28 | -
L threonine kinase | ATP + L-Threonine -> ADP + H+ + L-Threonine O-3-phosphate | cytosol | 2.7.1.177 | k141_511_9 | -
3-methyl-2-oxobutanoate hydroxymethyltransferase | 3-Methyl-2-oxobutanoate + H2O + 5,10-Methylenetetrahydrofolate -> 2-Dehydropantoate + 5,6,7,8-Tetrahydrofolate | cytosol | 2.1.2.11 | k141_170_109 | -
2-dehydropantoate 2-reductase | 2-Dehydropantoate + H+ + NADPH -> NADP+ + (R)-Pantoate | cytosol | 1.1.1.169 | k141_413_240 | -
NAD diphosphatase | H2O + NAD+ -> AMP + 2 H+ + NMN | cytosol | 3.6.1.22, 3.6.1.9 | k141_157_122 or k141_169_61 or k141_373_33 | -
Nicotinamide-nucleotide adenylyltransferase | ATP + H+ + NMN -> NAD+ + Diphosphate | cytosol | 2.7.7.1, 2.7.7.18 | k141_413_128 | -
Nicotinamide-nucleotide amidase | H2O + NMN -> Ammonium + Nicotinate D-ribonucleotide | cytosol | 3.5.1.42 | k141_157_97 | -
NAD kinase | ATP + NAD+ -> ADP + H+ + NADP+ | cytosol | 2.7.1.23 | k141_248_83 | -
NAD synthase (nh3) | ATP + Deamino-NAD+ + Ammonium -> AMP + H+ + NAD+ + Diphosphate | cytosol | 6.3.1.5, 6.3.5.1 | k141_462_59 | -
Nicotinamidase | H2O + Nicotinamide -> Nicotinate + Ammonium | cytosol | 3.5.1.19 | - | -
Nicotinic acid mononucleotide pyrophosphorylase | ATP + H2O + Nicotinate + 5-Phospho-alpha-D-ribose 1-diphosphate -> ADP + Nicotinate D-ribonucleotide + Phosphate + Diphosphate | cytosol | 6.3.4.21 | k141_393_21 | -
Tyrosine lyase | S-Adenosyl-L-methionine + NADPH + L-Tyrosine -> P-Cresol + 5'-Deoxyadenosine + Dehydroglycine + H+ + L-Methionine + NADP+ | cytosol | 4.1.99.19 | k141_170_160 | -